Glycerophospholipid metabolism in Collinsella aerofaciens ATCC 25986
Subsystem of AGORA2 Collinsella aerofaciens ATCC 25986, a genome-scale metabolic model of Collinsella aerofaciens ATCC 25986, version 2.01. It holds 84 reactions and 13 genes.

- 14-methyl-hexa-decanoyl-ACP + CoA <-> acyl carrier protein + fa12coa,Anteiso-C17:0 CoA Anteisoheptadecanoyl-CoA in the cytosol. 14-methyl-hexa-decanoyl-ACP[acyl-carrier-protein] transferase (EC 2.3.1.180), encoded by 411903.6.peg.963.
- 2-methylbutanoyl-CoA(4-) + acyl carrier protein <-> 2-methylbutanoyl-ACP,2-methylbutyryl-ACP + CoA in the cytosol. 2-methylbutanoyl-CoA[acyl-carrier-protein] transferase (EC 2.3.1.180), encoded by 411903.6.peg.963.
- 12-methyl-tetra-decanoyl-ACP + CoA <-> acyl carrier protein + fa4coa,Anteiso-C15:0 CoA Anteisopentadecanoyl-CoA in the cytosol. 12-methyl-tetra-decanoyl-ACP[acyl-carrier-protein] transferase (EC 2.3.1.180), encoded by 411903.6.peg.963.
- acyl carrier protein + isobutyryl-CoA(4-) <-> 2-methylpropionyl-ACP,isobutyryl-ACP + CoA in the cytosol. 2-methylpropionyl-CoA[acyl-carrier-protein] transferase (EC 2.3.1.180), encoded by 411903.6.peg.963.
- 14-methyl-pentadecanoyl-ACP + CoA <-> acyl carrier protein + fa6coa,Iso-C16:0 CoA Isohexadecanoyl-CoA in the cytosol. 14-methyl-pentadecanoyl-ACP[acyl-carrier-protein] transferase (EC 2.3.1.180), encoded by 411903.6.peg.963.
- 15-methyl-hexa-decanoyl-ACP + CoA <-> acyl carrier protein + fa11coa, Iso-C17:0 CoA Isoheptadecanoyl-CoA in the cytosol. 15-methyl-hexa-decanoyl-ACP[acyl-carrier-protein] transferase (EC 2.3.1.180), encoded by 411903.6.peg.963.
- 13-methyl-tetra-decanoyl-ACP + CoA <-> acyl carrier protein + fa3coa,Iso-C15:0 CoA Isopentadecanoyl-CoA in the cytosol. 13-methyl-tetra-decanoyl-ACP[acyl-carrier-protein] transferase (EC 2.3.1.180), encoded by 411903.6.peg.963.
- 12-methyl-tridecanoyl-ACP + CoA <-> acyl carrier protein + fa1coa,Iso-C14:0 CoA Isotetradecanoyl-CoA in the cytosol. 12-methyl-tridecanoyl-ACP[acyl-carrier-protein] transferase (EC 2.3.1.180), encoded by 411903.6.peg.963.
- acyl carrier protein + Isovaleryl-CoA <-> 3-methylbutanoyl-ACP,isovaleryl-ACP + CoA in the cytosol. 3-methylbutanoyl-CoA[acyl-carrier-protein] transferase (EC 2.3.1.180), encoded by 411903.6.peg.963.
- CoA + Palmitoyl-ACP (n-C16:0ACP) <-> acyl carrier protein + Palmitoyl-CoA (n-C16:0CoA) in the cytosol. hexadecanoyl-ACP[acyl-carrier-protein] transferase (EC 2.3.1.180), encoded by 411903.6.peg.963.
- CoA + Octadecanoyl-ACP (n-C18:0ACP) <-> acyl carrier protein + Stearoyl-CoA (n-C18:0CoA) in the cytosol. stearyl-ACP[acyl-carrier-protein] transferase (EC 2.3.1.180), encoded by 411903.6.peg.963.
- CoA + Myristoyl-ACP (n-C14:0ACP) <-> acyl carrier protein + Tetradecanoyl-CoA (n-C14:0CoA) in the cytosol. tetradecanoyl-ACP[acyl-carrier-protein] transferase (EC 2.3.1.180), encoded by 411903.6.peg.963.
- 1-tetradecanoyl-sn-glycerol 3-phosphate + Tetradecanoyl-CoA (n-C14:0CoA) -> CoA + 1,2-ditetradecanoyl-sn-glycerol 3-phosphate in the cytosol. myristoyl-1-acylglycerol-3-phosphate O-acyltransferase (EC 2.3.1.51), encoded by 411903.6.peg.1854.
- CTP + H+ + 1,2-ditetradecanoyl-sn-glycerol 3-phosphate -> CDP-1,2-ditetradecanoylglycerol + Diphosphate in the cytosol. CDP-diacylglycerol synthetase (n-C14:0) (EC 2.7.7.41), encoded by 411903.6.peg.1918.
- CDP-1,2-ditetradecanoylglycerol + Glycerol 3-phosphate -> CMP + H+ + Phosphatidylglycerophosphate (ditetradecanoyl, n-C14:0) in the cytosol. Phosphatidylglycerol synthase (n-C14:0) (EC 2.7.8.5), encoded by 411903.6.peg.1811 or 411903.6.peg.1835.
- 1-octadecanoyl-sn-glycerol 3-phosphate + Stearoyl-CoA (n-C18:0CoA) -> CoA + 1,2-dioctadecanoyl-sn-glycerol 3-phosphate in the cytosol. stearoyl-1-acylglycerol-3-phosphate O-acyltransferase (EC 2.3.1.51), encoded by 411903.6.peg.1854.
- CTP + H+ + 1,2-dioctadecanoyl-sn-glycerol 3-phosphate -> CDP-1,2-dioctadecanoylglycerol + Diphosphate in the cytosol. CDP-diacylglycerol synthetase (n-C18:0) (EC 2.7.7.41), encoded by 411903.6.peg.1918.
- CDP-1,2-dioctadecanoylglycerol + Glycerol 3-phosphate -> CMP + H+ + Phosphatidylglycerophosphate (dioctadecanoyl, n-C18:0) in the cytosol. Phosphatidylglycerol synthase (n-C18:0) (EC 2.7.8.5), encoded by 411903.6.peg.1811 or 411903.6.peg.1835.
- 1-hexadecanoyl-sn-glycerol 3-phosphate + Palmitoyl-CoA (n-C16:0CoA) -> CoA + 1,2-dihexadecanoyl-sn-glycerol 3-phosphate in the cytosol. palmitoyl-1-acylglycerol-3-phosphate O-acyltransferase (EC 2.3.1.51), encoded by 411903.6.peg.1854.
- CTP + H+ + 1,2-dihexadecanoyl-sn-glycerol 3-phosphate -> CDP-1,2-dihexadecanoylglycerol + Diphosphate in the cytosol. CDP-diacylglycerol synthetase (n-C16:0) (EC 2.7.7.41), encoded by 411903.6.peg.1918.
- CDP-1,2-dihexadecanoylglycerol + Glycerol 3-phosphate -> CMP + H+ + Phosphatidylglycerophosphate (dihexadecanoyl, n-C16:0) in the cytosol. Phosphatidylglycerol synthase (n-C16:0) (EC 2.7.8.5), encoded by 411903.6.peg.1811 or 411903.6.peg.1835.
- 1-isotetradecanoyl-sn-glycerol 3-phosphate (12-methyl-tridecanoyl, iso-C14) + fa1coa,Iso-C14:0 CoA Isotetradecanoyl-CoA -> CoA + H+ + 1,2-diisotetradecanoyl-sn-glycerol 3-phosphate (12-methyl-tridecanoyl, iso-C14) in the cytosol. isotetradecanoyl-1-acylglycerol-3-phosphate O-acyltransferase (EC 2.3.1.51), encoded by 411903.6.peg.1854.
- CTP + H+ + 1,2-diisotetradecanoyl-sn-glycerol 3-phosphate (12-methyl-tridecanoyl, iso-C14) -> CDP-1,2-diisotetradecanoylglycerol (12-methyl-tridecanoyl, iso-C14) + Diphosphate in the cytosol. isotetradecanoyl-phosphatidate cytidylyltransferase (EC 2.7.7.41), encoded by 411903.6.peg.1918.
- CDP-1,2-diisotetradecanoylglycerol (12-methyl-tridecanoyl, iso-C14) + Glycerol 3-phosphate -> CMP + H+ + Phosphatidylglycerophosphate (12-methyltridecanoyl, iso-C14) in the cytosol. isotetradecanoyl-CDPdiacylglycerolsn-glycerol-3-phosphate 3-phosphatidyltransferase (EC 2.7.8.5), encoded by 411903.6.peg.1811 or 411903.6.peg.1835.
- Glycerol 3-phosphate + H+ + fa1coa,Iso-C14:0 CoA Isotetradecanoyl-CoA -> 1-isotetradecanoyl-sn-glycerol 3-phosphate (12-methyl-tridecanoyl, iso-C14) + CoA in the cytosol. isotetradecanoyl-glycerol-3-phosphate O-acyltransferase (EC 2.3.1.15), encoded by 411903.6.peg.1850 and 411903.6.peg.97.
- 1-isopentadecanoyl-sn-glycerol 3-phosphate (13-methyl-tetradecanoyl, iso-C15) + fa3coa,Iso-C15:0 CoA Isopentadecanoyl-CoA -> CoA + H+ + 1,2-diisopentadecanoyl-sn-glycerol 3-phosphate (13-methyl-tetradecanoyl, iso-C15) in the cytosol. isopentadecanoyl-1-acylglycerol-3-phosphate O-acyltransferase (EC 2.3.1.51), encoded by 411903.6.peg.1854.
- CTP + H+ + 1,2-diisopentadecanoyl-sn-glycerol 3-phosphate (13-methyl-tetradecanoyl, iso-C15) -> CDP-1,2-diisopentadecanoylglycerol (13-methyl-tetradecanoyl, iso-C15) + Diphosphate in the cytosol. isopentadecanoyl-phosphatidate cytidylyltransferase (EC 2.7.7.41), encoded by 411903.6.peg.1918.
- CDP-1,2-diisopentadecanoylglycerol (13-methyl-tetradecanoyl, iso-C15) + Glycerol 3-phosphate -> CMP + H+ + Phosphatidylglycerophosphate (13-methyltetradecanoyl, iso-C15) in the cytosol. isopentadecanoyl-CDPdiacylglycerolsn-glycerol-3-phosphate 3-phosphatidyltransferase (EC 2.7.8.5), encoded by 411903.6.peg.1811 or 411903.6.peg.1835.
- Glycerol 3-phosphate + H+ + fa3coa,Iso-C15:0 CoA Isopentadecanoyl-CoA -> 1-isopentadecanoyl-sn-glycerol 3-phosphate (13-methyl-tetradecanoyl, iso-C15) + CoA in the cytosol. isopentadecanoyl-glycerol-3-phosphate O-acyltransferase (EC 2.3.1.15), encoded by 411903.6.peg.1850 and 411903.6.peg.97.
- 1-isoheptadecanoyl-sn-glycerol 3-phosphate (15-methyl-hexadecanoyl, iso-C17) + fa11coa, Iso-C17:0 CoA Isoheptadecanoyl-CoA -> CoA + 1,2-diisoheptadecanoyl-sn-glycerol 3-phosphate (15-methyl-hexadecanoyl, iso-C17) in the cytosol. isoheptadecanoyl-1-acylglycerol-3-phosphate O-acyltransferase (EC 2.3.1.51), encoded by 411903.6.peg.1854.
- CTP + H+ + 1,2-diisoheptadecanoyl-sn-glycerol 3-phosphate (15-methyl-hexadecanoyl, iso-C17) -> CDP-1,2-diisoheptadecanoylglycerol (15-methyl-hexadecanoyl, iso-C17) + Diphosphate in the cytosol. isoheptadecanoyl-phosphatidate cytidylyltransferase (EC 2.7.7.41), encoded by 411903.6.peg.1918.
- CDP-1,2-diisoheptadecanoylglycerol (15-methyl-hexadecanoyl, iso-C17) + Glycerol 3-phosphate -> CMP + H+ + Phosphatidylglycerophosphate (15-methyl-hexadecanoyl, iso-C17) in the cytosol. isoheptadecanoyl-CDPdiacylglycerolsn-glycerol-3-phosphate 3-phosphatidyltransferase (EC 2.7.8.5), encoded by 411903.6.peg.1811 or 411903.6.peg.1835.
- Glycerol 3-phosphate + fa11coa, Iso-C17:0 CoA Isoheptadecanoyl-CoA -> 1-isoheptadecanoyl-sn-glycerol 3-phosphate (15-methyl-hexadecanoyl, iso-C17) + CoA in the cytosol. isoheptadecanoyl-glycerol-3-phosphate O-acyltransferase (EC 2.3.1.15), encoded by 411903.6.peg.1850 and 411903.6.peg.97.
- 1-isohexadecanoyl-sn-glycerol 3-phosphate (14-methyl-pentadecanoyl, iso-C16) + fa6coa,Iso-C16:0 CoA Isohexadecanoyl-CoA -> CoA + H+ + 1,2-diisohexadecanoyl-sn-glycerol 3-phosphate (14-methyl-pentadecanoyl, iso-C16) in the cytosol. isohexadecanoyl-1-acylglycerol-3-phosphate O-acyltransferase (EC 2.3.1.51), encoded by 411903.6.peg.1854.
- CTP + H+ + 1,2-diisohexadecanoyl-sn-glycerol 3-phosphate (14-methyl-pentadecanoyl, iso-C16) -> CDP-1,2-diisohexadecanoylglycerol (14-methyl-pentadecanoyl, iso-C16) + Diphosphate in the cytosol. isohexadecanoyl-phosphatidate cytidylyltransferase (EC 2.7.7.41), encoded by 411903.6.peg.1918.
- CDP-1,2-diisohexadecanoylglycerol (14-methyl-pentadecanoyl, iso-C16) + Glycerol 3-phosphate -> CMP + H+ + Phosphatidylglycerophosphate (14-methylpentadecanoyl, iso-C16) in the cytosol. isohexadecanoyl-CDPdiacylglycerolsn-glycerol-3-phosphate 3-phosphatidyltransferase (EC 2.7.8.5), encoded by 411903.6.peg.1811 or 411903.6.peg.1835.
- Glycerol 3-phosphate + H+ + fa6coa,Iso-C16:0 CoA Isohexadecanoyl-CoA -> 1-isohexadecanoyl-sn-glycerol 3-phosphate (14-methyl-pentadecanoyl, iso-C16) + CoA in the cytosol. isohexadecanoyl-glycerol-3-phosphate O-acyltransferase (EC 2.3.1.15), encoded by 411903.6.peg.1850 and 411903.6.peg.97.
- 1-anteisopentadecanoyl-sn-glycerol 3-phosphate (12-methyl-tetradecanoyl, anteiso-C15) + fa4coa,Anteiso-C15:0 CoA Anteisopentadecanoyl-CoA -> CoA + H+ + 1,2-dianteisopentadecanoyl-sn-glycerol 3-phosphate (12-methyl-tetradecanoyl, anteiso-C15) in the cytosol. anteisopentadecanoyl-1-acylglycerol-3-phosphate O-acyltransferase (EC 2.3.1.51), encoded by 411903.6.peg.1854.
- CTP + H+ + 1,2-dianteisopentadecanoyl-sn-glycerol 3-phosphate (12-methyl-tetradecanoyl, anteiso-C15) -> CDP-1,2-dianteisopentadecanoylglycerol (12-methyl-tetradecanoyl, anteiso-C15) + Diphosphate in the cytosol. anteisopentadecanoyl-phosphatidate cytidylyltransferase (EC 2.7.7.41), encoded by 411903.6.peg.1918.
- CDP-1,2-dianteisopentadecanoylglycerol (12-methyl-tetradecanoyl, anteiso-C15) + Glycerol 3-phosphate -> CMP + H+ + Phosphatidylglycerophosphate (12-methyl-tetradecanoyl, anteiso-C15) in the cytosol. anteisopentadecanoyl-CDPdiacylglycerolsn-glycerol-3-phosphate 3-phosphatidyltransferase (EC 2.7.8.5), encoded by 411903.6.peg.1811 or 411903.6.peg.1835.
- fa4coa,Anteiso-C15:0 CoA Anteisopentadecanoyl-CoA + Glycerol 3-phosphate + H+ -> 1-anteisopentadecanoyl-sn-glycerol 3-phosphate (12-methyl-tetradecanoyl, anteiso-C15) + CoA in the cytosol. anteisopentadecanoyl-glycerol-3-phosphate O-acyltransferase (EC 2.3.1.15), encoded by 411903.6.peg.1850 and 411903.6.peg.97.
- 1-anteisoheptadecanoyl-sn-glycerol 3-phosphate (14-methyl-hexadecanoyl, anteiso-C17) + fa12coa,Anteiso-C17:0 CoA Anteisoheptadecanoyl-CoA -> CoA + 1,2-dianteisoheptadecanoyl-sn-glycerol 3-phosphate (14-methyl-hexadecanoyl, anteiso-C17) in the cytosol. anteisoheptadecanoyl-1-acylglycerol-3-phosphate O-acyltransferase (EC 2.3.1.51), encoded by 411903.6.peg.1854.
- CTP + H+ + 1,2-dianteisoheptadecanoyl-sn-glycerol 3-phosphate (14-methyl-hexadecanoyl, anteiso-C17) -> CDP-1,2-dianteisoheptadecanoylglycerol (14-methyl-hexadecanoyl, anteiso-C17) + Diphosphate in the cytosol. anteisoheptadecanoyl-phosphatidate cytidylyltransferase (EC 2.7.7.41), encoded by 411903.6.peg.1918.
- CDP-1,2-dianteisoheptadecanoylglycerol (14-methyl-hexadecanoyl, anteiso-C17) + Glycerol 3-phosphate -> CMP + H+ + Phosphatidylglycerophosphate (14-methyl-hexadecanoyl, anteiso-C17) in the cytosol. anteisoheptadecanoyl-CDPdiacylglycerolsn-glycerol-3-phosphate 3-phosphatidyltransferase (EC 2.7.8.5), encoded by 411903.6.peg.1811 or 411903.6.peg.1835.
- fa12coa,Anteiso-C17:0 CoA Anteisoheptadecanoyl-CoA + Glycerol 3-phosphate -> 1-anteisoheptadecanoyl-sn-glycerol 3-phosphate (14-methyl-hexadecanoyl, anteiso-C17) + CoA in the cytosol. anteisoheptadecanoyl-glycerol-3-phosphate O-acyltransferase (EC 2.3.1.15), encoded by 411903.6.peg.1850 and 411903.6.peg.97.
- 1,2-Diacyl-sn-glycerol (didodecanoyl, n-C12:0) + ATP -> ADP + H+ + 1,2-didodecanoyl-sn-glycerol 3-phosphate in the cytosol. diacylglycerol kinase (n-C12:0) (EC 2.7.1.107), encoded by 411903.6.peg.1801.
- CTP + H+ + 1,2-didodecanoyl-sn-glycerol 3-phosphate -> CDP-1,2-didodecanoylglycerol + Diphosphate in the cytosol. CDP-diacylglycerol synthetase (n-C12:0) (EC 2.7.7.41), encoded by 411903.6.peg.1918.
- CDP-1,2-didodecanoylglycerol + Glycerol 3-phosphate -> CMP + H+ + Phosphatidylglycerophosphate (didodecanoyl, n-C12:0) in the cytosol. Phosphatidylglycerol synthase (n-C12:0) (EC 2.7.8.5), encoded by 411903.6.peg.1811 or 411903.6.peg.1835.
- 1,2-Diacyl-sn-glycerol (ditetradecanoyl, n-C14:0) + ATP -> ADP + H+ + 1,2-ditetradecanoyl-sn-glycerol 3-phosphate in the cytosol. diacylglycerol kinase (n-C14:0) (EC 2.7.1.107), encoded by 411903.6.peg.1801.
- 1,2-Diacyl-sn-glycerol (ditetradec-7-enoyl, n-C14:1) + ATP -> ADP + H+ + 1,2-ditetradec-7-enoyl-sn-glycerol 3-phosphate in the cytosol. diacylglycerol kinase (n-C14:1) (EC 2.7.1.107), encoded by 411903.6.peg.1801.
- CTP + H+ + 1,2-ditetradec-7-enoyl-sn-glycerol 3-phosphate -> CDP-1,2-ditetradec-7-enoylglycerol + Diphosphate in the cytosol. CDP-diacylglycerol synthetase (n-C14:1) (EC 2.7.7.41), encoded by 411903.6.peg.1918.
- CDP-1,2-ditetradec-7-enoylglycerol + Glycerol 3-phosphate -> CMP + H+ + Phosphatidylglycerophosphate (ditetradec-7-enoyl, n-C14:1) in the cytosol. Phosphatidylglycerol synthase (n-C14:1) (EC 2.7.8.5), encoded by 411903.6.peg.1811 or 411903.6.peg.1835.
- 1,2-Diacyl-sn-glycerol (dihexadecanoyl, n-C16:0) + ATP -> ADP + H+ + 1,2-dihexadecanoyl-sn-glycerol 3-phosphate in the cytosol. diacylglycerol kinase (n-C16:0) (EC 2.7.1.107), encoded by 411903.6.peg.1801.
- 1,2-Diacyl-sn-glycerol (dihexadec-9-enoyl, n-C16:1) + ATP -> ADP + H+ + 1,2-dihexadec-9-enoyl-sn-glycerol 3-phosphate in the cytosol. diacylglycerol kinase (n-C16:1) (EC 2.7.1.107), encoded by 411903.6.peg.1801.
- CTP + H+ + 1,2-dihexadec-9-enoyl-sn-glycerol 3-phosphate -> CDP-1,2-dihexadec-9-enoylglycerol + Diphosphate in the cytosol. CDP-diacylglycerol synthetase (n-C16:1) (EC 2.7.7.41), encoded by 411903.6.peg.1918.
- CDP-1,2-dihexadec-9-enoylglycerol + Glycerol 3-phosphate -> CMP + H+ + Phosphatidylglycerophosphate (dihexadec-9-enoyl, n-C16:1) in the cytosol. Phosphatidylglycerol synthase (n-C16:1) (EC 2.7.8.5), encoded by 411903.6.peg.1811 or 411903.6.peg.1835.
- 1,2-Diacyl-sn-glycerol (dioctadecanoyl, n-C18:0) + ATP -> ADP + H+ + 1,2-dioctadecanoyl-sn-glycerol 3-phosphate in the cytosol. diacylglycerol kinase (n-C18:0) (EC 2.7.1.107), encoded by 411903.6.peg.1801.
- 1,2-Diacyl-sn-glycerol (dioctadec-11-enoyl, n-C18:1) + ATP -> ADP + H+ + 1,2-dioctadec-11-enoyl-sn-glycerol 3-phosphate in the cytosol. diacylglycerol kinase (n-C18:1) (EC 2.7.1.107), encoded by 411903.6.peg.1801.
- CTP + H+ + 1,2-dioctadec-11-enoyl-sn-glycerol 3-phosphate -> CDP-1,2-dioctadec-11-enoylglycerol + Diphosphate in the cytosol. CDP-diacylglycerol synthetase (n-C18:1) (EC 2.7.7.41), encoded by 411903.6.peg.1918.
- CDP-1,2-dioctadec-11-enoylglycerol + Glycerol 3-phosphate -> CMP + H+ + Phosphatidylglycerophosphate (dioctadec-11-enoyl, n-C18:1) in the cytosol. Phosphatidylglycerol synthase (n-C18:1) (EC 2.7.8.5), encoded by 411903.6.peg.1811 or 411903.6.peg.1835.
- Glycerol + NAD+ -> glycerone + H+ + NADH in the cytosol. Glycerol dehydrogenase (EC 1.1.1.6), encoded by (411903.6.peg.640 and 411903.6.peg.642) or 411903.6.peg.82.
- ATP + Glycerol -> ADP + Glycerol 3-phosphate + H+ in the cytosol. Glycerol Kinase (EC 2.7.1.30), encoded by 411903.6.peg.1565.
- Dodecanoyl-ACP (n-C12:0ACP) + Glycerol 3-phosphate -> 1-acyl-sn-glycerol 3-phosphate(2-) + acyl carrier protein in the cytosol. glycerol-3-phosphate acyltransferase (C12:0) (EC 2.3.1.15), encoded by 411903.6.peg.1850 and 411903.6.peg.97.
- 1-acyl-sn-glycerol 3-phosphate(2-) + Dodecanoyl-ACP (n-C12:0ACP) -> acyl carrier protein + 1,2-didodecanoyl-sn-glycerol 3-phosphate in the cytosol. 1-tetradecanoyl-sn-glycerol 3-phosphate O-acyltransferase (n-C12:0) (EC 2.3.1.51), encoded by 411903.6.peg.1854.
- Glycerol 3-phosphate + Myristoyl-ACP (n-C14:0ACP) -> 1-tetradecanoyl-sn-glycerol 3-phosphate + acyl carrier protein in the cytosol. glycerol-3-phosphate acyltransferase (C14:0) (EC 2.3.1.15), encoded by 411903.6.peg.1850 and 411903.6.peg.97.
- 1-tetradecanoyl-sn-glycerol 3-phosphate + Myristoyl-ACP (n-C14:0ACP) -> acyl carrier protein + 1,2-ditetradecanoyl-sn-glycerol 3-phosphate in the cytosol. 1-tetradecanoyl-sn-glycerol 3-phosphate O-acyltransferase (n-C14:0) (EC 2.3.1.51), encoded by 411903.6.peg.1854.
- Glycerol 3-phosphate + cis-tetradec-7-enoyl-[acyl-carrier protein] (n-C14:1) -> 1-tetradec-7-enoyl-sn-glycerol 3-phosphate + acyl carrier protein in the cytosol. glycerol-3-phosphate acyltransferase (C14:1) (EC 2.3.1.15), encoded by 411903.6.peg.1850 and 411903.6.peg.97.
- 1-tetradec-7-enoyl-sn-glycerol 3-phosphate + cis-tetradec-7-enoyl-[acyl-carrier protein] (n-C14:1) -> acyl carrier protein + 1,2-ditetradec-7-enoyl-sn-glycerol 3-phosphate in the cytosol. 1-tetradec-7-enoyl-sn-glycerol 3-phosphate O-acyltransferase (n-C14:1) (EC 2.3.1.51), encoded by 411903.6.peg.1854.
- Glycerol 3-phosphate + Palmitoyl-ACP (n-C16:0ACP) -> 1-hexadecanoyl-sn-glycerol 3-phosphate + acyl carrier protein in the cytosol. glycerol-3-phosphate acyltransferase (C16:0) (EC 2.3.1.15), encoded by 411903.6.peg.1850 and 411903.6.peg.97.
- 1-hexadecanoyl-sn-glycerol 3-phosphate + Palmitoyl-ACP (n-C16:0ACP) -> acyl carrier protein + 1,2-dihexadecanoyl-sn-glycerol 3-phosphate in the cytosol. 1-hexadecanoyl-sn-glycerol 3-phosphate O-acyltransferase (n-C16:0) (EC 2.3.1.51), encoded by 411903.6.peg.1854.
- Glycerol 3-phosphate + cis-hexadec-9-enoyl-[acyl-carrier protein] (n-C16:1) -> 1-hexadec-9-enoyl-sn-glycerol 3-phosphate + acyl carrier protein in the cytosol. glycerol-3-phosphate acyltransferase (C16:1) (EC 2.3.1.15), encoded by 411903.6.peg.1850 and 411903.6.peg.97.
- 1-hexadec-9-enoyl-sn-glycerol 3-phosphate + cis-hexadec-9-enoyl-[acyl-carrier protein] (n-C16:1) -> acyl carrier protein + 1,2-dihexadec-9-enoyl-sn-glycerol 3-phosphate in the cytosol. 1-hexadec-7-enoyl-sn-glycerol 3-phosphate O-acyltransferase (n-C16:1) (EC 2.3.1.51), encoded by 411903.6.peg.1854.
- Glycerol 3-phosphate + Octadecanoyl-ACP (n-C18:0ACP) -> 1-octadecanoyl-sn-glycerol 3-phosphate + acyl carrier protein in the cytosol. glycerol-3-phosphate acyltransferase (C18:0) (EC 2.3.1.15), encoded by 411903.6.peg.1850 and 411903.6.peg.97.
- 1-octadecanoyl-sn-glycerol 3-phosphate + Octadecanoyl-ACP (n-C18:0ACP) -> acyl carrier protein + 1,2-dioctadecanoyl-sn-glycerol 3-phosphate in the cytosol. 1-octadecanoyl-sn-glycerol 3-phosphate O-acyltransferase (n-C18:0) (EC 2.3.1.51), encoded by 411903.6.peg.1854.
- Glycerol 3-phosphate + cis-octadec-11-enoyl-[acyl-carrier protein] (n-C18:1) -> 1-octadec-11-enoyl-sn-glycerol 3-phosphate + acyl carrier protein in the cytosol. glycerol-3-phosphate acyltransferase (C18:1) (EC 2.3.1.15), encoded by 411903.6.peg.1850 and 411903.6.peg.97.
- 1-octadec-11-enoyl-sn-glycerol 3-phosphate + cis-octadec-11-enoyl-[acyl-carrier protein] (n-C18:1) -> acyl carrier protein + 1,2-dioctadec-11-enoyl-sn-glycerol 3-phosphate in the cytosol. 1-octadec-7-enoyl-sn-glycerol 3-phosphate O-acyltransferase (n-C18:1) (EC 2.3.1.51), encoded by 411903.6.peg.1854.
- Glycerol 3-phosphate + NAD+ <-> Dihydroxyacetone phosphate + H+ + NADH in the cytosol. Glycerol-3-Phosphate Dehydrogenase (NAD) (EC 1.1.1.94), encoded by 411903.6.peg.1849.
- Glycerol 3-phosphate + NADP+ -> Dihydroxyacetone phosphate + H+ + NADPH in the cytosol. glycerol-3-phosphate dehydrogenase (NADP) (EC 1.1.1.94), encoded by 411903.6.peg.1849.
- 1,2-Dianteisoheptadecanoyl-sn-glycerol + ATP -> ADP + H+ + 1,2-dianteisoheptadecanoyl-sn-glycerol 3-phosphate (14-methyl-hexadecanoyl, anteiso-C17) in the cytosol. anteisoheptadecanoyl-Diacylglycerol kinase (EC 2.7.1.107), encoded by 411903.6.peg.1801.
- 1,2-Dianteisopentadecanoyl-sn-glycerol + ATP -> ADP + H+ + 1,2-dianteisopentadecanoyl-sn-glycerol 3-phosphate (12-methyl-tetradecanoyl, anteiso-C15) in the cytosol. anteisopentadecanoyl-Diacylglycerol kinase (EC 2.7.1.107), encoded by 411903.6.peg.1801.
- 1,2-Diisoheptadecanoyl-sn-glycerol + ATP -> ADP + H+ + 1,2-diisoheptadecanoyl-sn-glycerol 3-phosphate (15-methyl-hexadecanoyl, iso-C17) in the cytosol. isoheptadecanoyl-Diacylglycerol kinase (EC 2.7.1.107), encoded by 411903.6.peg.1801.
- 1,2-Diisohexadecanoyl-sn-glycerol + ATP -> ADP + H+ + 1,2-diisohexadecanoyl-sn-glycerol 3-phosphate (14-methyl-pentadecanoyl, iso-C16) in the cytosol. isohexadecanoyl-Diacylglycerol kinase (EC 2.7.1.107), encoded by 411903.6.peg.1801.
- 1,2-Diisopentadecanoyl-sn-glycerol + ATP -> ADP + H+ + 1,2-diisopentadecanoyl-sn-glycerol 3-phosphate (13-methyl-tetradecanoyl, iso-C15) in the cytosol. isopentadecanoyl-Diacylglycerol kinase (EC 2.7.1.107), encoded by 411903.6.peg.1801.
- 1,2-Diisotetradecanoyl-sn-glycerol + ATP -> ADP + H+ + 1,2-diisotetradecanoyl-sn-glycerol 3-phosphate (12-methyl-tridecanoyl, iso-C14) in the cytosol. isotetradecanoyl-Diacylglycerol kinase (EC 2.7.1.107), encoded by 411903.6.peg.1801.